Transport, Outer Membrane in an organism or community that the file does not name
Subsystem of Halomonas_RAST (EnuhBlaise/Halomonas-elongata-Genome-Scale-Model), a genome-scale metabolic model of an organism or community that the file does not name. It holds 45 reactions and 19 genes.
The model file names no subsystems; reactions are grouped by the subsystem or pathway that their identifiers have in BiGG, VMH, KEGG or MetaCyc, so a group may be only a fragment of its pathway.

1. 1,4-alpha-D-glucan transport via diffusion (extracellular to periplasm) irreversible (14GLUCANtexi), EC 2.4.1.161
   1,4-alpha-D-glucan [extracellular space] -> 1,4-alpha-D-glucan [periplasm]
   Genes: fig_6666666_879901_peg_2645 or fig_6666666_879901_peg_857

2. 3,4DHBZt2 (3_4DHBZt2)
   3,4-Dihydroxybenzoate [extracellular space] <-> 3,4-Dihydroxybenzoate [periplasm]

3. DHCINM transport via diffusion  extracellular to periplasm (34DHCINMtex)
   3,4-Dihydroxy-trans-cinnamate [extracellular space] <-> 3,4-Dihydroxy-trans-cinnamate [periplasm]

4. 3-methylbutanoic acid transport via diffusion (extracellular to periplasm) (3MBtex)
   3-Methylbutanoic acid [extracellular space] <-> 3-Methylbutanoic acid [periplasm]
   Genes: fig_6666666_879901_peg_308

5. 4-Hydroxybenzoate transport (extracellular) (4HBZtex)
   4-Hydroxybenzoate [extracellular space] <-> 4-Hydroxybenzoate [periplasm]
   Genes: fig_6666666_879901_peg_308

6. Arsenate transporter (extracellular to periplasm) (ASO4tex)
   Arsenate [extracellular space] <-> Arsenate [periplasm]
   Genes: fig_6666666_879901_peg_308

7. Butanol transport via diffusion (extracellular to periplasm) (BTOHtex)
   Butanol [extracellular space] <-> Butanol [periplasm]
   Genes: fig_6666666_879901_peg_308

8. Benzoate transport via diffusion (extracellular to periplasm) (BZtex)
   Benzoate [extracellular space] <-> Benzoate [periplasm]
   Genes: fig_6666666_879901_peg_308

9. CHOLS LPAREN ex RPAREN (CHOLS_ex)
   Choline sulfate [extracellular space] <-> Choline sulfate [periplasm]
   Genes: fig_6666666_879901_peg_2445

10. Chloramphenicol transport via TolC system (CMtpp)
   Chloramphenicol [periplasm] + H+ [periplasm] -> H+ [cytosol] + Chloramphenicol [extracellular space]
   Genes: (fig_6666666_879901_peg_3439 and fig_6666666_879901_peg_3440) or (fig_6666666_879901_peg_3439 and fig_6666666_879901_peg_3441) or (fig_6666666_879901_peg_3439 and fig_6666666_879901_peg_3440 and fig_6666666_879901_peg_3441)

11. Cromate transport via diffusion (extracellular to periplasm) (CRO4tex)
   Chromate [extracellular space] <-> Chromate [periplasm]
   Genes: fig_6666666_879901_peg_308

12. Fatty acid (dodecanoate) transport via facilitated irreversible diffusion (extracellular to periplasm) (DDCAtexi)
   Dodecanoate (n-C12:0) [extracellular space] -> Dodecanoate (n-C12:0) [periplasm]
   Genes: fig_6666666_879901_peg_2263

13. Doxorubicin transport via TolC system (DOXRBCNtpp)
   Doxorubicin [periplasm] + H+ [periplasm] -> H+ [cytosol] + Doxorubicin [extracellular space]
   Genes: (fig_6666666_879901_peg_3439 and fig_6666666_879901_peg_3440) or (fig_6666666_879901_peg_3439 and fig_6666666_879901_peg_3441) or (fig_6666666_879901_peg_3439 and fig_6666666_879901_peg_3440 and fig_6666666_879901_peg_3441)

14. Ferric-dicitrate transport via ton system (extracellular) (FE3DCITtonex)
   Fe(III)dicitrate [extracellular space] + H+ [periplasm] -> H+ [cytosol] + Fe(III)dicitrate [periplasm]
   Genes: (fig_6666666_879901_peg_174 and fig_6666666_879901_peg_2421) or (fig_6666666_879901_peg_173 and fig_6666666_879901_peg_174 and fig_6666666_879901_peg_3763)

15. Ferric 2,3-dihydroxybenzoylserine transport via ton system (extracellular) (FE3DHBZStonex)
   Ferric 2,3-dihydroxybenzoylserine [extracellular space] + H+ [periplasm] -> H+ [cytosol] + Ferric 2,3-dihydroxybenzoylserine [periplasm]
   Genes: (fig_6666666_879901_peg_173 and fig_6666666_879901_peg_174) or (fig_6666666_879901_peg_174 and fig_6666666_879901_peg_2421) or (fig_6666666_879901_peg_1464 and fig_6666666_879901_peg_173 and fig_6666666_879901_peg_174) or (fig_6666666_879901_peg_173 and fig_6666666_879901_peg_174 and fig_6666666_879901_peg_2025) or (fig_6666666_879901_peg_174 and fig_6666666_879901_peg_2025 and fig_6666666_879901_peg_2421)

16. Fe(III)hydroxamine transport via ton system (extracellular) (FE3HOXtonex)
   Fe(III)hydroxamate [extracellular space] + H+ [periplasm] -> H+ [cytosol] + Fe(III)hydroxamate [periplasm]
   Genes: (fig_6666666_879901_peg_173 and fig_6666666_879901_peg_174) or (fig_6666666_879901_peg_1464 and fig_6666666_879901_peg_174 and fig_6666666_879901_peg_2421) or (fig_6666666_879901_peg_173 and fig_6666666_879901_peg_174 and fig_6666666_879901_peg_2052) or (fig_6666666_879901_peg_174 and fig_6666666_879901_peg_2052 and fig_6666666_879901_peg_2421)

17. Ferrichrome transport via ton system (extracellular) (FECRMtonex)
   Ferrichrome [extracellular space] + H+ [periplasm] -> H+ [cytosol] + Ferrichrome [periplasm]
   Genes: (fig_6666666_879901_peg_173 and fig_6666666_879901_peg_174) or (fig_6666666_879901_peg_1464 and fig_6666666_879901_peg_174 and fig_6666666_879901_peg_2421) or (fig_6666666_879901_peg_173 and fig_6666666_879901_peg_174 and fig_6666666_879901_peg_2052) or (fig_6666666_879901_peg_174 and fig_6666666_879901_peg_2052 and fig_6666666_879901_peg_2421)

18. Fe-enterobactin transport via ton system (extracellular) (FEENTERtonex)
   Fe-enterobactin [extracellular space] + H+ [periplasm] -> H+ [cytosol] + Fe-enterobactin [periplasm]
   Genes: (fig_6666666_879901_peg_173 and fig_6666666_879901_peg_174) or (fig_6666666_879901_peg_174 and fig_6666666_879901_peg_2421)

19. Ferroxamine transport via ton system (extracellular) (FEOXAMtonex)
   Ferroxamine [extracellular space] + H+ [periplasm] -> H+ [cytosol] + Ferroxamine [periplasm]
   Genes: (fig_6666666_879901_peg_173 and fig_6666666_879901_peg_174) or (fig_6666666_879901_peg_1464 and fig_6666666_879901_peg_174 and fig_6666666_879901_peg_2421) or (fig_6666666_879901_peg_173 and fig_6666666_879901_peg_174 and fig_6666666_879901_peg_2052) or (fig_6666666_879901_peg_174 and fig_6666666_879901_peg_2052 and fig_6666666_879901_peg_2421)

20. Ferulate transport via diffusion  extracellular to periplasm (FERtex)
   Ferulate [extracellular space] <-> Ferulate [periplasm]

21. Fusidic acid transport via TolC system (FUSAtpp)
   Fusidic acid [periplasm] + H+ [periplasm] -> H+ [cytosol] + Fusidic acid [extracellular space]
   Genes: (fig_6666666_879901_peg_3439 and fig_6666666_879901_peg_3440) or (fig_6666666_879901_peg_3439 and fig_6666666_879901_peg_3441) or (fig_6666666_879901_peg_3439 and fig_6666666_879901_peg_3440 and fig_6666666_879901_peg_3441)

22. Guanine transport via diffusion (extracellular to periplasm) (GUAtex)
   Guanine [extracellular space] <-> Guanine [periplasm]
   Genes: fig_6666666_879901_peg_308

23. Hexadecanoate transport via facilitated irreversible diffusion (extracellular to periplasm) (HDCAtexi)
   Hexadecanoate (n-C16:0) [extracellular space] -> Hexadecanoate (n-C16:0) [periplasm]
   Genes: fig_6666666_879901_peg_2263

24. Hexadecenoate transport via facilitated irreversible diffusion (extracellular to periplasm) (HDCEAtexi)
   Hexadecenoate (n-C16:1) [extracellular space] -> Hexadecenoate (n-C16:1) [periplasm]
   Genes: fig_6666666_879901_peg_2263

25. 4-hydroxyphenylacetate transport via diffusion (extracellular to periplasm) (HPAtex)
   4-Hydroxyphenylacetate [extracellular space] <-> 4-Hydroxyphenylacetate [periplasm]
   Genes: fig_6666666_879901_peg_1602 or fig_6666666_879901_peg_2962

26. Maltohexaose transport via diffusion (extracellular to periplasm) irreversible (MALTHXtexi)
   Maltohexaose [extracellular space] -> Maltohexaose [periplasm]
   Genes: fig_6666666_879901_peg_2645 or fig_6666666_879901_peg_857

27. MaltopentaoseMaltotriose transport via diffusion (extracellular to periplasm) irreversible (MALTPTtexi)
   Maltopentaose [extracellular space] -> Maltopentaose [periplasm]
   Genes: fig_6666666_879901_peg_2645 or fig_6666666_879901_peg_857

28. MaltoseMaltotriose transport via diffusion (extracellular to periplasm) irreversible (MALTtexi)
   Maltose [extracellular space] -> Maltose [periplasm]
   Genes: fig_6666666_879901_peg_2645 or fig_6666666_879901_peg_857

29. Maltotriose transport via diffusion (extracellular to periplasm) irreversible (MALTTRtexi)
   Maltotriose [extracellular space] -> Maltotriose [periplasm]
   Genes: fig_6666666_879901_peg_2645 or fig_6666666_879901_peg_857

30. MaltotetraoseMaltotriose transport via diffusion (extracellular to periplasm) irreversible (MALTTTRtexi)
   Maltotetraose [extracellular space] -> Maltotetraose [periplasm]
   Genes: fig_6666666_879901_peg_2645 or fig_6666666_879901_peg_857

31. Minocycline transport via TolC system (MINCYCtpp)
   H+ [periplasm] + Minocycline [periplasm] -> H+ [cytosol] + Minocycline [extracellular space]
   Genes: (fig_6666666_879901_peg_3439 and fig_6666666_879901_peg_3440) or (fig_6666666_879901_peg_3439 and fig_6666666_879901_peg_3441) or (fig_6666666_879901_peg_3439 and fig_6666666_879901_peg_3440 and fig_6666666_879901_peg_3441)

32. Octadecanoate transport via facilitated irreversible diffusion (extracellular to periplasm) (OCDCAtexi)
   Octadecanoate (n-C18:0) [extracellular space] -> Octadecanoate (n-C18:0) [periplasm]
   Genes: fig_6666666_879901_peg_2263

33. Octadecenoate (n-C18:1) transport via facilitated irreversible diffusion (extracellular to periplasm) (OCDCEAtexi)
   Octadecenoate (n-C18:1) [extracellular space] -> Octadecenoate (n-C18:1) [periplasm]
   Genes: fig_6666666_879901_peg_2263

34. Oxalate:Formate antiporter (extracellular to periplasm) (OXFOtex)
   Oxalate [extracellular space] <-> Oxalate [periplasm]
   Genes: fig_6666666_879901_peg_308

35. Protoheme transport irreversible out via diffusion (periplasm to extracellular) (PHEMEtiex)
   Protoheme [periplasm] -> Protoheme [extracellular space]

36. Salmochelin S4 Fe III transport via ton system extracellular (SALCHS4FEtonex)
   H+ [periplasm] + Salmochelin-S4-Fe-III [extracellular space] -> H+ [cytosol] + Salmochelin-S4-Fe-III [periplasm]
   Genes: fig_6666666_879901_peg_3775 or (fig_6666666_879901_peg_173 and fig_6666666_879901_peg_174) or (fig_6666666_879901_peg_174 and fig_6666666_879901_peg_2421) or (fig_6666666_879901_peg_173 and fig_6666666_879901_peg_174 and fig_6666666_879901_peg_2025) or (fig_6666666_879901_peg_174 and fig_6666666_879901_peg_2025 and fig_6666666_879901_peg_2421) or (fig_6666666_879901_peg_174 and fig_6666666_879901_peg_2042 and fig_6666666_879901_peg_2421)

37. T4HCINNM transport via diffusion  extracellular to periplasm (T4HCINNMtex)
   Trans 4 Hydroxycinnamate [extracellular space] <-> Trans 4 Hydroxycinnamate [periplasm]

38. Toluene  outer membrane porin transport (TOLtex)
   Toluene [extracellular space] <-> Toluene [periplasm]
   Genes: fig_6666666_879901_peg_308

39. Tetradecanoate transport via facilitated irreversible diffusion (extracellular to periplasm) (TTDCAtexi)
   Tetradecanoate (n-C14:0) [extracellular space] -> Tetradecanoate (n-C14:0) [periplasm]
   Genes: fig_6666666_879901_peg_2263

40. Tetradecenoate transport via facilitated irreversible diffusion (extracellular to periplasm) (TTDCEAtexi)
   Tetradecenoate (n-C14:1) [extracellular space] -> Tetradecenoate (n-C14:1) [periplasm]
   Genes: fig_6666666_879901_peg_2263

41. Tetracycline transport via TolC system (TTRCYCtpp)
   H+ [periplasm] + Tetracycline [periplasm] -> H+ [cytosol] + Tetracycline [extracellular space]
   Genes: (fig_6666666_879901_peg_3439 and fig_6666666_879901_peg_3440) or (fig_6666666_879901_peg_3439 and fig_6666666_879901_peg_3441) or (fig_6666666_879901_peg_3439 and fig_6666666_879901_peg_3440 and fig_6666666_879901_peg_3441)

42. Novobiocin transport via diffusion (extracellular to periplasm) (NOVBCNtex)
   Novobiocin [extracellular space] <-> Novobiocin [periplasm]
   Genes: none (spontaneous)

43. Novobiocin transport via TolC system (NOVBCNtpp)
   H+ [periplasm] + Novobiocin [periplasm] -> H+ [cytosol] + Novobiocin [extracellular space]
   Genes: (fig_6666666_879901_peg_3439 and fig_6666666_879901_peg_3440) or (fig_6666666_879901_peg_3439 and fig_6666666_879901_peg_3441) or (fig_6666666_879901_peg_3439 and fig_6666666_879901_peg_3440 and fig_6666666_879901_peg_3441)

44. Rifampin transport via diffusion (extracellular to periplasm) (RFAMPtex)
   Rifampin [extracellular space] <-> Rifampin [periplasm]
   Genes: none (spontaneous)

45. Rifampin transport via TolC system (RFAMPtpp)
   H+ [periplasm] + Rifampin [periplasm] -> H+ [cytosol] + Rifampin [extracellular space]
   Genes: (fig_6666666_879901_peg_3439 and fig_6666666_879901_peg_3440) or (fig_6666666_879901_peg_3439 and fig_6666666_879901_peg_3441) or (fig_6666666_879901_peg_3439 and fig_6666666_879901_peg_3440 and fig_6666666_879901_peg_3441)